One subsystem of AGORA 1.03 Eubacterium cellulosolvens 6, a genome-scale metabolic model of Eubacterium cellulosolvens 6: 7 reactions and 6 genes.

1. Erythrose 4-phosphate dehydrogenase, EC 1.2.1.72
   D-Erythrose 4-phosphate + H2O + NAD+ <-> 4-Phospho-D-erythronate + 2 H+ + NADH  (cytosol)
   Genes: 633697.3.peg.1878

2. Erythronate 4-phosphate (4per) dehydrogenase, EC 1.1.1.290
   4-Phospho-D-erythronate + NAD+ <-> H+ + NADH + 2-Oxo-3-hydroxy-4-phosphobutanoate  (cytosol)
   Genes: 633697.3.peg.244 or 633697.3.peg.735

3. O-Phospho-4-hydroxy-L-threonine:2-oxoglutarate aminotransferase, EC 2.6.1.52
   L-glutamate(1-) + 2-Oxo-3-hydroxy-4-phosphobutanoate <-> 2-Oxoglutarate + O-Phospho-4-hydroxy-L-threonine  (cytosol)
   Genes: 633697.3.peg.243

4. 4-Hydroxy-L-threonine synthase, EC 4.2.3, 4.2.3.1
   H2O + O-Phospho-4-hydroxy-L-threonine -> 4-Hydroxy-L-threonine + phosphate  (cytosol)
   Genes: g.2673.peg.2487

5. Pyridoxamine Kinase, EC 2.7.1.35
   ATP + Pyridoxamine -> ADP + H+ + Pyridoxamine 5-phosphate  (cytosol)
   Genes: g.2673.peg.2116

6. Pyridoxal Kinase, EC 2.7.1.35
   ATP + Pyridoxal -> ADP + H+ + Pyridoxal 5-phosphate  (cytosol)
   Genes: g.2673.peg.2116

7. Pyridoxine Kinase, EC 2.7.1.35
   ATP + Pyridoxine -> ADP + H+ + Pyridoxine 5-phosphate  (cytosol)
   Genes: g.2673.peg.2116

Genes: g.2673.peg.2487, 633697.3.peg.1878, 633697.3.peg.243, 633697.3.peg.244, 633697.3.peg.735, g.2673.peg.2116

Subsystem: Vitamin B6 metabolism